One subsystem of SRR9274862.asm1 (Gibbons-Lab/2021_microbiome_course_data), a genome-scale metabolic model of an organism or community that the file does not name: 6 reactions and 3 genes.
The model file names no subsystems; reactions are grouped by the subsystem or pathway that their identifiers have in BiGG, VMH, KEGG or MetaCyc, so a group may be only a fragment of its pathway.

reaction | equation | compartment | EC | gene rule | PMID
Allantoinase | Allantoin + H2O -> Allantoate + H+ | cytosol | 3.5.2.5 | - | -
Carboxylic acid dissociation | CO2 + H2O <-> Carbonic acid | cytosol | - | k141_24_6 | -
Nitrite Reductase (Ubiquinole-8, periplasm) | 2 H+ [periplasm] + Nitrite [periplasm] + 3 Ubiquinol-8 [cytosol] -> 2 H2O [periplasm] + Ammonium [periplasm] + 3 Ubiquinone-8 [cytosol] | several | - | - | -
Ureidoglycolate hydrolase | H2O + 2 H+ + (-)-Ureidoglycolate -> CO2 + Glyoxylate + 2 Ammonium | cytosol | 3.5.1.116, 3.5.3.19 | - | -
Glutamate dehydrogenase (NAD) | L-Glutamate + H2O + NAD+ <-> 2-Oxoglutarate + 2 H+ + NADH + Ammonia | cytosol | 1.4.1.2, 1.4.1.3, 1.4.1.4 | k141_7_6 | -
L-glutamate ferredoxin oxidoreductase | 2-Oxoglutarate + 2 Reduced ferredoxin + L-Glutamine + 2 H+ -> 2 Oxidized ferredoxin + 2 L-Glutamate | cytosol | 1.4.7.1 | k141_32_18 | -

Genes: k141_7_6, k141_32_18, k141_24_6

Subsystem: Nitrogen metabolism